Organism: Homo sapiens
Category: Metabolite Pathway / Metabolic

Summary
A triglyceride (TG, triacylglycerol, TAG, or triacylglyceride) is an ester derived from glycerol and three fatty acids. Triglycerides are the main constituents of body fat in humans and other animals, as well as vegetable fat. They are also present in the blood to enable the bidirectional transference of adipose fat and blood glucose from the liver, and are a major component of human skin oils. (Wikipedia) De novo biosynthesis of triglycerides is also known as the phosphatidic acid pathway, and it is mainly associated with the liver and adipose tissue. All membrane-localized enzymes are coloured dark green in the image. First, dihydroxyacetone phosphate (or glycerone phosphate) from glycolysis is used by the cytosolic enzyme glycerol-3-phosphate dehydrogenase [NAD(+)] to synthesize sn-glycerol 3-phosphate. Second, the mitochondrial outer membrane enzyme glycerol-3-phosphate acyltransferase esterifies an acyl-group to the sn-1 position of sn-glycerol 3-phosphate to form 1-acyl-sn-glycerol 3-phosphate (lysophosphatidic acid or LPA). The next three steps are localized to the endoplasmic reticulum membrane. The enzyme 1-acyl-sn-glycerol-3-phosphate acyltransferase converts LPA into phosphatidic acid (1,2-diacyl-sn-glycerol 3-phosphate) by esterifying an acyl-group to the sn-2 position of the glycerol backbone. Next, magnesium-dependent phosphatidate phosphatase catalyzes the conversion of phosphatidic acid into diacylglycerol. Last, the enzyme diacylglycerol O-acyltransferase synthesizes triacylglycerol from diacylglycerol and a fatty acyl-CoA.

Proteins
Glycerol-3-phosphate acyltransferase 1, mitochondrial (GPAM, Q9HCL2); Glycerol-3-phosphate dehydrogenase [NAD(+)], cytoplasmic (GPD1, P21695); 1-acyl-sn-glycerol-3-phosphate acyltransferase alpha (AGPAT1, Q99943); Diacylglycerol O-acyltransferase 1 (DGAT1, O75907); Phosphatidate phosphatase LPIN1 (LPIN1, Q14693)

Metabolites
Coenzyme A; DG(16:0/22:1(13Z)/0:0); Dihydroxyacetone phosphate; Erucoyl-CoA; Glycerol 3-phosphate; Hydrogen Ion; LPA(16:0/0:0); NAD; NADH; PA(16:0/22:1(13Z)); Palmityl-CoA; Phosphate; TG(16:0/22:1(13Z)/18:1(11Z)); Water; cis-Vaccenoyl-CoA

Reactions and transport
1. NADH + Dihydroxyacetone phosphate + Hydrogen Ion => NAD + Glycerol 3-phosphate; catalysed by Glycerol-3-phosphate dehydrogenase [NAD(+)], cytoplasmic (GPD1)
2. Palmityl-CoA + Glycerol 3-phosphate => Coenzyme A + LPA(16:0/0:0); catalysed by Glycerol-3-phosphate acyltransferase 1, mitochondrial (GPAM)
3. LPA(16:0/0:0) + Erucoyl-CoA => Coenzyme A + PA(16:0/22:1(13Z)); catalysed by 1-acyl-sn-glycerol-3-phosphate acyltransferase alpha (AGPAT1)
4. Water + PA(16:0/22:1(13Z)) => DG(16:0/22:1(13Z)/0:0) + Phosphate; catalysed by Phosphatidate phosphatase LPIN1 (LPIN1)
5. DG(16:0/22:1(13Z)/0:0) + cis-Vaccenoyl-CoA => Coenzyme A + TG(16:0/22:1(13Z)/18:1(11Z)); catalysed by Diacylglycerol O-acyltransferase 1 (DGAT1)

Linked pathways
Glycolysis via Dihydroxyacetone phosphate

References
PMID 18238778, PMID 21873652, PMID 16214399, PMID 8944226, PMID 24549054, PMID 7772607, PMID 14702039, PMID 17974005

Pathway: De Novo Triacylglycerol Biosynthesis TG(16:0/22:1(13Z)/18:1(11Z)) (SMP0017907, PW018782)